# Teichoic acid biosynthesis - Pseudomonas aeruginosa RP73
KEGG pathway prp00552
Organism: Pseudomonas aeruginosa RP73 (Prokaryotes > Bacteria > other Gammaproteobacteria > Pseudomonas)
The steps and any description are KEGG's general ones. This genome's genes are matched to them by orthology.
Class: Metabolism > Glycan biosynthesis and metabolism

[Reactions]
* di-trans,poly-cis-Undecaprenyl diphosphate => di-trans,poly-cis-Undecaprenyl phosphate. di-trans,poly-cis-Undecaprenyl diphosphate + H2O <=> di-trans,poly-cis-Undecaprenyl phosphate + Orthophosphate (R05627, EC 3.6.1.27). Catalysed by undecaprenyl-diphosphatase: M062_10205.
* UDP-N-acetyl-alpha-D-glucosamine => UDP-2-acetamido-4-dehydro-2,6-dideoxyglucose. UDP-N-acetyl-alpha-D-glucosamine <=> UDP-2-acetamido-4-dehydro-2,6-dideoxyglucose + H2O (R10266, EC 4.2.1.135). Catalysed by UDP-N-acetylglucosamine 4,6-dehydratase: M062_16805.
